85963.7 (emmamglass/Bacterial_Pathogens_GENRE_Database): Fatty acid biosynthesis
Organism: Helicobacter pylori J99
42 reactions and 11 genes.
The model file names no subsystems; reactions are grouped by the subsystem or pathway that their identifiers have in BiGG, VMH, KEGG or MetaCyc, so a group may be only a fragment of its pathway.
The model names genes by KEGG entries, such as ful:C4N20_00865. These are probably homologs, not this organism's own genes.

1. Acyl-Coenzyme A Ligase, EC 6.2.1.3
   Palmitate + ATP + CoA → Palmitoyl-CoA + PPi + AMP + H+  (cytosol)
   Genes: ful:C4N20_00865

2. ACCOACr, EC 6.4.1.2
   ATP + Acetyl-CoA + H2CO3 → ADP + Phosphate + H+ + Malonyl-CoA  (cytosol)
   Genes: hpj:jhp_0504 or hpj:jhp_0884 or hpj:jhp_1010 or hpj:jhp_1011

3. FabD, EC 2.3.1.39, 2.3.1.85, 2.3.1.86
   Malonyl-CoA + H+ + ACP ⇌ CoA + Malonyl-acyl-carrierprotein-  (cytosol)
   Genes: hpj:jhp_0083

4. 3-oxo-hexanoyl-[acyl-carrier protein] synthase, EC 2.3.1.179, 2.3.1.180, 2.3.1.41
   Butyryl-ACP + Malonyl-acyl-carrierprotein- ⇌ 3-Oxohexanoyl-[acp] + ACP + CO2  (cytosol)
   Genes: hpj:jhp_0505

5. 3-Hydroxyhexanoyl-[Acyl-Carrier Protein] Reductase, EC 1.1.1.100, 2.3.1.85, 2.3.1.86
   D-3-Hydroxyhexanoyl-[acp] + NADP ⇌ NADPH + 3-Oxohexanoyl-[acp]  (cytosol)
   Genes: pmx:PERMA_1399 or hpj:jhp_0508

6. 3-oxoacyl-[acyl-carrier-protein] synthase, EC 2.3.1.179, 2.3.1.180, 2.3.1.41
   Myristoyl-ACP + Malonyl-acyl-carrierprotein- ⇌ 3-oxohexadecanoyl-acp + CO2 + ACP  (cytosol)
   Genes: hpj:jhp_0505

7. (3R)-3-Hydroxypalmitoyl-[acyl-carrier-protein]:NADP+ oxidoreductase, EC 1.1.1.100, 2.3.1.85, 2.3.1.86
   R-3-hydroxypalmitoyl-acyl-carrierprotein- + NADP + 2 H+ ⇌ NADPH + 3-oxohexadecanoyl-acp  (cytosol)
   Genes: pmx:PERMA_1399 or hpj:jhp_0508

8. 3-oxo-decanoyl-[acyl-carrier protein] synthase, EC 2.3.1.179, 2.3.1.180, 2.3.1.41
   Octanoyl-ACP + Malonyl-acyl-carrierprotein- ⇌ 3-oxodecanoyl-acp + CO2 + ACP  (cytosol)
   Genes: hpj:jhp_0505

9. (3R)-3-Hydroxydecanoyl-[acyl-carrier-protein]:NADP+ oxidoreductase, EC 1.1.1.100, 2.3.1.85, 2.3.1.86
   (R)-3-Hydroxydecanoyl-[acyl-carrier protein] + NADP ⇌ NADPH + H+ + 3-oxodecanoyl-acp  (cytosol)
   Genes: pmx:PERMA_1399 or hpj:jhp_0508

10. Beta-Ketoacyl-Acp Synthetase, EC 2.3.1.179, 2.3.1.180, 2.3.1.41
   Dodecanoyl-ACP + Malonyl-acyl-carrierprotein- ⇌ 3-oxotetradecanoyl-acp + CO2 + ACP  (cytosol)
   Genes: hpj:jhp_0505

11. 3-Oxo-Meristoyl-[Acyl-Carrier Protein] Reductase, EC 1.1.1.100, 2.3.1.85, 2.3.1.86
   NADP + HMA ⇌ NADPH + 3-oxotetradecanoyl-acp  (cytosol)
   Genes: pmx:PERMA_1399 or hpj:jhp_0508

12. 3-oxo-octanoyl-[acyl-carrier protein] synthase, EC 2.3.1.179, 2.3.1.180, 2.3.1.41
   Hexanoyl-ACP + H+ + Malonyl-acyl-carrierprotein- ⇌ 3-oxooctanoyl-acp + CO2 + ACP  (cytosol)
   Genes: hpj:jhp_0505

13. (3R)-3-Hydroxyoctanoyl-[acyl-carrier-protein]:NADP+ oxidoreductase, EC 1.1.1.100, 2.3.1.85, 2.3.1.86
   (R)-3-Hydroxyoctanoyl-[acyl-carrier protein] + NADP ⇌ NADPH + H+ + 3-oxooctanoyl-acp  (cytosol)
   Genes: pmx:PERMA_1399 or hpj:jhp_0508

14. Acetoacetyl-[Acyl-Carrier Protein] Synthase, EC 2.3.1.179, 2.3.1.180, 2.3.1.41
   Acetyl-ACP + Malonyl-acyl-carrierprotein- ⇌ Acetoacetyl-ACP + CO2 + ACP  (cytosol)
   Genes: hpj:jhp_0505

15. (3R)-3-Hydroxybutanoyl-[acyl-carrier protein]:NADP+ oxidoreductase, EC 1.1.1.100, 2.3.1.85, 2.3.1.86
   (R)-3-Hydroxybutanoyl-[acyl-carrier protein] + NADP ⇌ NADPH + Acetoacetyl-ACP  (cytosol)
   Genes: pmx:PERMA_1399 or hpj:jhp_0508

16. 3-oxo-dodecanoyl-[acyl-carrier protein] synthase, EC 2.3.1.179, 2.3.1.180, 2.3.1.41
   Decanoyl-ACP + Malonyl-acyl-carrierprotein- ⇌ 3-oxododecanoyl-acp + CO2 + ACP  (cytosol)
   Genes: hpj:jhp_0505

17. 3-Oxo-Dodecanoyl-[Acyl-Carrier Protein] Reductase, EC 1.1.1.100, 2.3.1.85, 2.3.1.86
   D-3-Hydroxydodecanoyl-[acp] + NADP ⇌ NADPH + 3-oxododecanoyl-acp  (cytosol)
   Genes: pmx:PERMA_1399 or hpj:jhp_0508

18. 3-Oxoacyl-[Acyl-Carrier-Protein] Synthase Homolog, EC 2.3.1.-, 2.3.1.179, 2.3.1.41
   hexadecanoyl-acp + H+ + Malonyl-acyl-carrierprotein- ⇌ 3-Oxostearoyl-[acp] + CO2 + ACP  (cytosol)
   Genes: hpj:jhp_0505

19. 3-oxoacyl-[acyl-carrier-protein] reductase, EC 1.1.1.100
   NADPH + H+ + 3-Oxostearoyl-[acp] ⇌ 3-Hydroxystearoyl-[acp] + NADP  (cytosol)
   Genes: pmx:PERMA_1399 or hpj:jhp_0508

20. 3-Hydroxyacyl-Thioester Dehydratase, EC 4.2.1.-
   3-Hydroxystearoyl-[acp] ⇌ H2O + (2E)-Octadecenoyl-[acp]  (cytosol)
   Genes: hpj:jhp_1290

21. Trans-Octadec-2-Enoyl-[Acyl-Carrier-Protein] Reductase, EC 1.3.1.-, 1.3.1.9
   Stearoyl-[acyl-carrier protein] + NAD ⇌ (2E)-Octadecenoyl-[acp] + NADH + H+  (cytosol)
   Genes: hpj:jhp_0181

22. C-acyltransferase(decarboxylating, oxoacyl- and enoyl-reducing), EC 1.3.1.9, 2.3.1.86
   NAD + Myristoyl-ACP ⇌ (2E)-Tetradecenoyl-[acp] + NADH + 2 H+  (cytosol)
   Genes: hpj:jhp_0181

23. C-acyltransferase(decarboxylating, oxoacyl- and enoyl-reducing and, EC 1.3.1.10, 2.3.1.85
   NADP + Myristoyl-ACP ⇌ NADPH + 2 H+ + (2E)-Tetradecenoyl-[acp]  (cytosol)
   Genes: hpj:jhp_0181

24. Fatty-Acid Synthase, EC 2.3.1.85, 2.3.1.86, 4.2.1.59
   HMA ⇌ H2O + (2E)-Tetradecenoyl-[acp]  (cytosol)
   Genes: hpj:jhp_1290

25. Fatty-Acid Synthase, EC 2.3.1.85, 2.3.1.86, 4.2.1.58
   (R)-3-Hydroxyoctanoyl-[acyl-carrier protein] ⇌ H2O + (2E)-Octenoyl-[acp]  (cytosol)
   Genes: hpj:jhp_1290

26. Enoyl-[Acyl-Carrier-Protein] Reductase (Nadph) (N-C8:0), EC 1.3.1.10, 1.3.1.39, 2.3.1.85
   (2E)-Octenoyl-[acp] + NADPH + H+ ⇌ NADP + Octanoyl-ACP  (cytosol)
   Genes: hpj:jhp_0181

27. Trans Oct-2-Enoyl-[Acp] Reductase, EC 1.3.1.9, 2.3.1.86
   NAD + Octanoyl-ACP ⇌ NADH + H+ + (2E)-Octenoyl-[acp]  (cytosol)
   Genes: hpj:jhp_0181

28. Fatty-Acid Synthase, EC 2.3.1.85, 2.3.1.86, 4.2.1.58
   D-3-Hydroxyhexanoyl-[acp] ⇌ H2O + (2E)-Hexenoyl-[acp]  (cytosol)
   Genes: hpj:jhp_1290

29. Enoyl-[Acyl-Carrier-Protein] Reductase (Nadph) (N-C6:0), EC 1.3.1.10, 1.3.1.39, 2.3.1.85
   (2E)-Hexenoyl-[acp] + NADPH + H+ ⇌ NADP + Hexanoyl-ACP  (cytosol)
   Genes: hpj:jhp_0181

30. Trans Hex-2-Enoyl-[Acp]-Reductase, EC 1.3.1.9, 2.3.1.86
   NAD + Hexanoyl-ACP ⇌ NADH + H+ + (2E)-Hexenoyl-[acp]  (cytosol)
   Genes: hpj:jhp_0181

31. Fatty-Acid Synthase, EC 2.3.1.85, 2.3.1.86, 4.2.1.58
   (R)-3-Hydroxydecanoyl-[acyl-carrier protein] ⇌ H2O + H+ + (2E)-Decenoyl-[acp]  (cytosol)
   Genes: hpj:jhp_1290

32. 2enoyl-acp reductase (c10:0), EC 1.3.1.9, 2.3.1.86
   NAD + Decanoyl-ACP ⇌ (2E)-Decenoyl-[acp] + NADH + 2 H+  (cytosol)
   Genes: hpj:jhp_0181

33. Enoyl-[Acyl-Carrier-Protein] Reductase (Nadph) (N-C10:0), EC 1.3.1.10, 2.3.1.85
   NADPH + 2 H+ + (2E)-Decenoyl-[acp] ⇌ NADP + Decanoyl-ACP  (cytosol)
   Genes: hpj:jhp_0181

34. Crotonoyl-[Acyl-Carrier-Protein] Hydratase, EC 4.2.1.58
   (R)-3-Hydroxybutanoyl-[acyl-carrier protein] ⇌ H2O + But-2-enoyl-[acyl-carrier protein]  (cytosol)
   Genes: hpj:jhp_1290

35. 2enoyl-acp reductase (c4:0), EC 1.3.1.9, 2.3.1.86
   NAD + Butyryl-ACP ⇌ But-2-enoyl-[acyl-carrier protein] + NADH + 2 H+  (cytosol)
   Genes: hpj:jhp_0181

36. Enoyl-[Acyl-Carrier-Protein] Reductase (Nadph) (N-C4:0), EC 1.3.1.10
   NADPH + 2 H+ + But-2-enoyl-[acyl-carrier protein] ⇌ NADP + Butyryl-ACP  (cytosol)
   Genes: hpj:jhp_0181

37. Fatty-Acid Synthase, EC 2.3.1.85, 2.3.1.86, 4.2.1.58
   D-3-Hydroxydodecanoyl-[acp] ⇌ H2O + (2E)-Dodecenoyl-[acp]  (cytosol)
   Genes: hpj:jhp_1290

38. Trans Dodec-2-Enoyl-[Acp] Reductase, EC 1.3.1.9, 2.3.1.86
   NAD + Dodecanoyl-ACP ⇌ (2E)-Dodecenoyl-[acp] + NADH + 2 H+  (cytosol)
   Genes: hpj:jhp_0181

39. Enoyl-[Acyl-Carrier-Protein] Reductase (Nadph) (N-C12:0), EC 1.3.1.10, 1.3.1.39, 2.3.1.85
   NADPH + 2 H+ + (2E)-Dodecenoyl-[acp] ⇌ NADP + Dodecanoyl-ACP  (cytosol)
   Genes: hpj:jhp_0181

40. Fatty-Acid Synthase, EC 2.3.1.85, 2.3.1.86, 4.2.1.61
   2 H+ + R-3-hydroxypalmitoyl-acyl-carrierprotein- ⇌ H2O + (2E)-Hexadecenoyl-[acp]  (cytosol)
   Genes: hpj:jhp_1290

41. Hexadecanoyl-[Acyl-Carrier Protein:Malonyl-Coa, EC 1.3.1.10, 2.3.1.85
   (2E)-Hexadecenoyl-[acp] + NADPH + H+ ⇌ NADP + hexadecanoyl-acp  (cytosol)
   Genes: hpj:jhp_0181

42. 2enoyl-acp reductase (c16:0), EC 1.3.1.9, 2.3.1.86
   NAD + hexadecanoyl-acp ⇌ NADH + H+ + (2E)-Hexadecenoyl-[acp]  (cytosol)
   Genes: hpj:jhp_0181

Genes: hpj:jhp_0505, ful:C4N20_00865, hpj:jhp_0083, hpj:jhp_0504, hpj:jhp_0884, hpj:jhp_1010, hpj:jhp_1011, pmx:PERMA_1399, hpj:jhp_0508, hpj:jhp_0181, hpj:jhp_1290